One subsystem of GCA_900447045.1 (dienerlab/2026_strain_course), a genome-scale metabolic model of an organism or community that the file does not name: 8 reactions and 6 genes.

- H2O + 2 ATP + L-Glutamine + H2CO3 -> Phosphate + 2 H+ + 2 ADP + L-Glutamate + Carbamoylphosphate in the cytosol. hydrogen-carbonate:L-glutamine amido-ligase (ADP-forming, carbamate-phosphorylating) (EC 6.3.5.5), encoded by UAWH01000017_1_115 and UAWH01000017_1_116.
- Carbamoylphosphate + L-Aspartate <-> Phosphate + H+ + N-Carbamoyl-L-aspartate in the cytosol. Carbamoyl-phosphate:L-aspartate carbamoyltransferase (EC 2.1.3.2), encoded by UAWH01000005_1_775.
- H2O + S-Dihydroorotate <-> H+ + N-Carbamoyl-L-aspartate in the cytosol. (S)-Dihydroorotate amidohydrolase (EC 3.5.2.3), encoded by UAWH01000005_1_777.
- NH3 + 2 ATP + H2CO3 -> Phosphate + 2 H+ + 2 ADP + Carbamoylphosphate in the cytosol. rxn07456 (EC 6.3.5.5), encoded by UAWH01000017_1_115 and UAWH01000017_1_116.
- S-Dihydroorotate + Ubiquinone-8 -> Orotate + Ubiquinol-8 in the cytosol. (S)-dihydroorotate:quinone oxidoreductase (EC 1.3.98.1), no gene assigned.
- PRPP + Orotate -> PPi + H+ + Orotidylic acid in the cytosol. Orotidine-5'-phosphate:diphosphate phospho-alpha-D-ribosyl-transferase (EC 2.4.2.10), encoded by UAWH01000005_1_781.
- H+ + Orotidylic acid -> CO2 + UMP in the cytosol. orotidine-5'-phosphate carboxy-lyase (UMP-forming) (EC 4.1.1.23), encoded by UAWH01000005_1_778.
- PRPP + 5-FU -> PPi + 5-Fluorouridine monophosphate in the cytosol. 5-fluorouridine monophosphate:diphosphate phospho-alpha-D-ribosyl-transferase (EC 2.4.2.10), encoded by UAWH01000005_1_781.

Genes: UAWH01000017_1_115, UAWH01000017_1_116, UAWH01000005_1_778, UAWH01000005_1_775, UAWH01000005_1_781, UAWH01000005_1_777

Subsystem: UMP biosynthesis I